Fructose and mannose metabolism - Lactobacillus helveticus H10
KEGG pathway lhl00051
Organism: Lactobacillus helveticus H10 (Prokaryotes > Bacteria > Bacilli > Lactobacillus)
Derived from the reference map by orthology, which does not show that the pathway is active here.
Class: Metabolism > Carbohydrate metabolism

Reactions
- D-Fructose 6-phosphate <=> D-Mannose 6-phosphate. D-Mannose 6-phosphate <=> D-Fructose 6-phosphate (R00772, EC 5.3.1.8). Catalysed by mannose-6-phosphate isomerase: LBHH_1376.
- D-Fructose => D-Fructose 6-phosphate. ATP + D-Fructose <=> ADP + D-Fructose 6-phosphate (R00760, EC 2.7.1.4). Catalysed by fructokinase: scrK (LBHH_0023).
- D-Fructose 6-phosphate => D-Fructose 1,6-bisphosphate. ATP + D-Fructose 6-phosphate <=> ADP + D-Fructose 1,6-bisphosphate (R00756, EC 2.7.1.11). Catalysed by 6-phosphofructokinase 1: LBHH_1153.
- D-Fructose 1,6-bisphosphate <=> D-Glyceraldehyde 3-phosphate. D-Fructose 1,6-bisphosphate <=> Glycerone phosphate + D-Glyceraldehyde 3-phosphate (R01068, EC 4.1.2.13). Catalysed by fructose-bisphosphate aldolase, class II: LBHH_0480.
- D-Glyceraldehyde 3-phosphate <=> Glycerone phosphate (R01015, EC 5.3.1.1). Catalysed by triosephosphate isomerase (TIM): tpiA (LBHH_1415).
- D-Fructose 1-phosphate <=> Glycerone phosphate + D-Glyceraldehyde (R02568, EC 4.1.2.13). Catalysed by fructose-bisphosphate aldolase, class II: LBHH_0480.
- D-Fructose 1-phosphate => D-Fructose 1,6-bisphosphate. ATP + D-Fructose 1-phosphate <=> ADP + D-Fructose 1,6-bisphosphate (R13203, EC 2.7.1.56). Catalysed by 1-phosphofructokinase: LBHH_1824.
- D-Mannose => D-Mannose 6-phosphate. Protein N(pi)-phospho-L-histidine + D-Mannose <=> Protein histidine + D-Mannose 6-phosphate (R02630, EC 2.7.1.191). Catalysed by mannose PTS system EIIAB component: LBHH_1643.
- D-Sorbitol => Sorbitol 6-phosphate. Protein N(pi)-phospho-L-histidine + D-Sorbitol <=> Protein histidine + Sorbitol 6-phosphate (R05820, EC 2.7.1.198). Catalysed by glucitol/sorbitol PTS system EIIA component: pthA (LBHH_1457).
